# Cardiolipin Biosynthesis CL(15:0/a-21:0/a-25:0/a-25:0) (SMP0300856)

Organism: Mus musculus
Category: Metabolite Pathway / Metabolic

## Description
Cardiolipin (CL) is an important component of the inner mitochondrial membrane where it constitutes about 20% of the total lipid composition. It is essential for the optimal function of numerous enzymes that are involved in mitochondrial energy metabolism (Wikipedia). Cardiolipin biosynthesis occurs mainly in the mitochondria, but there also exists an alternative synthesis route for CDP-diacylglycerol that takes place in the endoplasmic reticulum. This second route may supplement this pathway. All membrane-localized enzymes are coloured dark green in the image. First, dihydroxyacetone phosphate (or glycerone phosphate) from glycolysis is used by the cytosolic enzyme glycerol-3-phosphate dehydrogenase [NAD(+)] to synthesize sn-glycerol 3-phosphate. Second, the mitochondrial outer membrane enzyme glycerol-3-phosphate acyltransferase esterifies an acyl-group to the sn-1 position of sn-glycerol 3-phosphate to form 1-acyl-sn-glycerol 3-phosphate (lysophosphatidic acid or LPA). Third, the enzyme 1-acyl-sn-glycerol-3-phosphate acyltransferase converts LPA into phosphatidic acid (PA or 1,2-diacyl-sn-glycerol 3-phosphate) by esterifying an acyl-group to the sn-2 position of the glycerol backbone. PA is then transferred to the inner mitochondrial membrane to continue cardiolipin synthesis. Fourth, magnesium-dependent phosphatidate cytidylyltransferase catalyzes the conversion of PA into CDP-diacylglycerol. Fifth, CDP-diacylglycerol--glycerol-3-phosphate 3-phosphatidyltransferase synthesizes phosphatidylglycerophosphate (PGP). Sixth, phosphatidylglycerophosphatase and protein-tyrosine phosphatase dephosphorylates PGP to form phosphatidylglycerol (PG). Last, cardiolipin synthase catalyzes the synthesis of cardiolipin by transferring a phosphatidyl group from a second CDP-diacylglycerol to PG. It requires a divalent metal cation cofactor.

## References
PMID 3027100, PMID 3755721, PMID 3015943, PMID 1721057, PMID 16682971, PMID 16141072